# Citrate cycle (TCA cycle) - Plasmodium falciparum HB3
KEGG pathway pfh00020
Organism: Plasmodium falciparum HB3 (Eukaryotes > Protists > Alveolates > Apicomplexans)
Projected from a reference pathway through KEGG orthologs, so not all of it need apply to this organism.
Class: Metabolism > Carbohydrate metabolism

The citrate cycle (TCA cycle, Krebs cycle) is an important aerobic pathway for the final steps of the oxidation of carbohydrates and fatty acids. The cycle starts with acetyl-CoA, the activated form of acetate, derived from glycolysis and pyruvate oxidation for carbohydrates and from beta oxidation of fatty acids. The two-carbon acetyl group in acetyl-CoA is transferred to the four-carbon compound of oxaloacetate to form the six-carbon compound of citrate. In a series of reactions two carbons in citrate are oxidized to CO2 and the reaction pathway supplies NADH for use in the oxidative phosphorylation and other metabolic processes. The pathway also supplies important precursor metabolites including 2-oxoglutarate. At the end of the cycle the remaining four-carbon part is transformed back to oxaloacetate. According to the genome sequence data, many organisms seem to lack genes for the full cycle, but contain genes for specific segments.

[Citrate cycle, first carbon oxidation, oxaloacetate => 2-oxoglutarate (module M00010, complete in this genome)]
Step 1: Oxaloacetate + Acetyl-CoA <=> Citrate. Citrate + CoA <=> Acetyl-CoA + H2O + Oxaloacetate (R00351, EC 2.3.3.1). Catalysed by citrate synthase: PFHG_04113.
Step 2: Citrate <=> Isocitrate. Citrate <=> cis-Aconitate + H2O (R01325, EC 4.2.1.3). Catalysed by aconitate hydratase: PFHG_02118. Then: Isocitrate <=> cis-Aconitate + H2O (R01900, EC 4.2.1.3). Catalysed by aconitate hydratase: PFHG_02118. Alternatively: Citrate <=> Isocitrate (R01324, EC 4.2.1.3). Catalysed by aconitate hydratase: PFHG_02118.
Step 3: Isocitrate => 2-Oxoglutarate. Isocitrate + NADP+ <=> Oxalosuccinate + NADPH + H+ (R01899, EC 1.1.1.42). Catalysed by isocitrate dehydrogenase: PFHG_02400. Then: Oxalosuccinate <=> 2-Oxoglutarate + CO2 (R00268, EC 1.1.1.42). Catalysed by isocitrate dehydrogenase: PFHG_02400. Alternatively: Isocitrate + NADP+ <=> 2-Oxoglutarate + CO2 + NADPH + H+ (R00267, EC 1.1.1.42). Catalysed by isocitrate dehydrogenase: PFHG_02400.

[Pyruvate oxidation, pyruvate => acetyl-CoA (module M00307, complete in this genome)]
Step 1: Pyruvate + Thiamin diphosphate => 2-(alpha-Hydroxyethyl)thiamine diphosphate. Pyruvate + Thiamin diphosphate <=> 2-(alpha-Hydroxyethyl)thiamine diphosphate + CO2 (R00014, EC 1.2.4.1). Catalysed by pyruvate dehydrogenase E1 component subunit alpha: PFHG_04361; pyruvate dehydrogenase E1 component subunit beta: PFHG_04074.
Step 2: 2-(alpha-Hydroxyethyl)thiamine diphosphate + Enzyme N6-(lipoyl)lysine <=> [Dihydrolipoyllysine-residue acetyltransferase] S-acetyldihydrolipoyllysine + Thiamin diphosphate (R03270, EC 1.2.4.1). Catalysed by pyruvate dehydrogenase E1 component subunit alpha: PFHG_04361; pyruvate dehydrogenase E1 component subunit beta: PFHG_04074.
Step 3: [Dihydrolipoyllysine-residue acetyltransferase] S-acetyldihydrolipoyllysine <=> Acetyl-CoA + Enzyme N6-(dihydrolipoyl)lysine. Acetyl-CoA + Enzyme N6-(dihydrolipoyl)lysine <=> CoA + [Dihydrolipoyllysine-residue acetyltransferase] S-acetyldihydrolipoyllysine (R02569, EC 2.3.1.12). Catalysed by pyruvate dehydrogenase E2 component (dihydrolipoyllysine-residue acetyltransferase): PFHG_01505.
  Alternative to steps 1-3: Pyruvate => Acetyl-CoA. Pyruvate + CoA + NAD+ <=> Acetyl-CoA + CO2 + NADH + H+ (R00209, EC 1.2.1.104). Catalysed by pyruvate dehydrogenase E1 component subunit alpha: PFHG_04361; pyruvate dehydrogenase E1 component subunit beta: PFHG_04074; dihydrolipoyl dehydrogenase: PFHG_01031; pyruvate dehydrogenase E2 component (dihydrolipoyllysine-residue acetyltransferase): PFHG_01505.
Step 4: Enzyme N6-(dihydrolipoyl)lysine <=> Enzyme N6-(lipoyl)lysine. Enzyme N6-(dihydrolipoyl)lysine + NAD+ <=> Enzyme N6-(lipoyl)lysine + NADH + H+ (R07618, EC 1.8.1.4). Catalysed by dihydrolipoyl dehydrogenase: PFHG_01031.

[Citrate cycle (TCA cycle, Krebs cycle) (module M00009, partly present)]
Step 1: Acetyl-CoA + Oxaloacetate <=> Citrate. Reaction R00351 (PFHG_04113), as in step 1 of module M00010.
Step 2: Citrate <=> Isocitrate. Reaction R01325 (PFHG_02118), as in step 2 of module M00010. Then: Reaction R01900 (PFHG_02118), as in step 2 of module M00010. Alternatively: Reaction R01324 (PFHG_02118), as in step 2 of module M00010.
Step 3: Isocitrate => 2-Oxoglutarate. Reaction R01899 (PFHG_02400), as in step 3 of module M00010. Then: Reaction R00268 (PFHG_02400), as in step 3 of module M00010. Alternatively: Reaction R00267 (PFHG_02400), as in step 3 of module M00010.
Step 4: 2-Oxoglutarate + Enzyme N6-(lipoyl)lysine => [Dihydrolipoyllysine-residue succinyltransferase] S-succinyldihydrolipoyllysine. 2-Oxoglutarate + Thiamin diphosphate <=> 3-Carboxy-1-hydroxypropyl-ThPP + CO2 (R00621, EC 1.2.4.2). Catalysed by 2-oxoglutarate dehydrogenase E1 component: PFHG_02520. Then: 3-Carboxy-1-hydroxypropyl-ThPP + Enzyme N6-(lipoyl)lysine <=> [Dihydrolipoyllysine-residue succinyltransferase] S-succinyldihydrolipoyllysine + Thiamin diphosphate (R03316, EC 1.2.4.2). Catalysed by 2-oxoglutarate dehydrogenase E1 component: PFHG_02520. Alternatively: 2-Oxoglutarate + Enzyme N6-(lipoyl)lysine <=> [Dihydrolipoyllysine-residue succinyltransferase] S-succinyldihydrolipoyllysine + CO2 (R01700, EC 1.2.4.2). Catalysed by 2-oxoglutarate dehydrogenase E1 component: PFHG_02520.
Step 5: [Dihydrolipoyllysine-residue succinyltransferase] S-succinyldihydrolipoyllysine <=> Succinyl-CoA + Enzyme N6-(dihydrolipoyl)lysine. Succinyl-CoA + Enzyme N6-(dihydrolipoyl)lysine <=> CoA + [Dihydrolipoyllysine-residue succinyltransferase] S-succinyldihydrolipoyllysine (R02570, EC 2.3.1.61). Catalysed by 2-oxoglutarate dehydrogenase E2 component (dihydrolipoamide succinyltransferase): PFHG_04508.
Step 6: Enzyme N6-(dihydrolipoyl)lysine <=> Enzyme N6-(lipoyl)lysine. Reaction R07618 (PFHG_01031), as in step 4 of module M00307.
Step 7: Succinyl-CoA <=> Succinate. GTP + Succinate + CoA <=> GDP + Orthophosphate + Succinyl-CoA (R00432, EC 6.2.1.4). Catalysed by succinyl-CoA synthetase alpha subunit: PFHG_04701; succinyl-CoA synthetase beta subunit: PFHG_00507. Alternatively: ITP + Succinate + CoA <=> IDP + Orthophosphate + Succinyl-CoA (R00727, EC 6.2.1.4). Catalysed by succinyl-CoA synthetase alpha subunit: PFHG_04701; succinyl-CoA synthetase beta subunit: PFHG_00507.
Step 8: Succinate <=> Fumarate. Quinone + Succinate <=> Hydroquinone + Fumarate (R02164, EC 1.3.5.1). Catalysed by succinate dehydrogenase (ubiquinone) flavoprotein subunit: PFHG_01332; succinate dehydrogenase (ubiquinone) iron-sulfur subunit: PFHG_02795.
Step 9: Fumarate <=> (S)-Malate. (S)-Malate <=> Fumarate + H2O (R01082, EC 4.2.1.2). Catalysed by fumarate hydratase, class I: PFHG_05018.
Step 10: (S)-Malate => Oxaloacetate. (S)-Malate + Quinone <=> Oxaloacetate + Hydroquinone (R00361, EC 1.1.5.4). Catalysed by malate dehydrogenase (quinone): PFHG_00586.

[Further reactions]
  Oxaloacetate => Phosphoenolpyruvate. ATP + Oxaloacetate <=> ADP + Phosphoenolpyruvate + CO2 (R00341, EC 4.1.1.49). Catalysed by phosphoenolpyruvate carboxykinase (ATP): PFHG_02125.

[Compounds on the reference map, across all species]
Pyruvate; Acetyl-CoA; 2-Oxoglutarate; Oxaloacetate; Succinate; Thiamin diphosphate; Phosphoenolpyruvate; Succinyl-CoA; Fumarate; (S)-Malate; Citrate; Isocitrate; cis-Aconitate; 2-(alpha-Hydroxyethyl)thiamine diphosphate; Oxalosuccinate; 3-Carboxy-1-hydroxypropyl-ThPP; Enzyme N6-(lipoyl)lysine; Enzyme N6-(dihydrolipoyl)lysine; [Dihydrolipoyllysine-residue succinyltransferase] S-succinyldihydrolipoyllysine; [Dihydrolipoyllysine-residue acetyltransferase] S-acetyldihydrolipoyllysine

[Modules complete in this genome]
  Citrate cycle, first carbon oxidation, oxaloacetate => 2-oxoglutarate (M00010)
  Pyruvate oxidation, pyruvate => acetyl-CoA (M00307)

[Related pathways]
  Glycolysis / Gluconeogenesis; Fatty acid biosynthesis; Fatty acid elongation; Fatty acid degradation; Oxidative phosphorylation; Arginine biosynthesis; Alanine, aspartate and glutamate metabolism; Valine, leucine and isoleucine degradation; Glyoxylate and dicarboxylate metabolism
